Pentose phosphate pathway in Staphylococcus aureus 08BA02176
Subsystem of AGORA2 Staphylococcus aureus 08BA02176, a genome-scale metabolic model of Staphylococcus aureus 08BA02176, version 2.01. It holds 20 reactions and 19 genes.

1. Deoxyribokinase, EC 2.7.1.15
   ATP + 2-deoxy-D-ribose => 2-deoxy-D-ribose 5-phosphate(2-) + ADP + H+  (cytosol)
   Genes: C248_RS01275

2. 2-Deoxy-D-ribose-5-phosphate acetaldehyde-lyase, EC 4.1.2.4
   2-deoxy-D-ribose 5-phosphate(2-) <=> Acetaldehyde + Glyceraldehyde 3-phosphate  (cytosol)
   Genes: C248_RS10795 or C248_RS00615

3. Transaldolase, EC 2.2.1.2
   Glyceraldehyde 3-phosphate + Sedoheptulose 7-phosphate <=> D-Erythrose 4-phosphate + D-Fructose 6-phosphate  (cytosol)
   Genes: 1229492.3.1731_41.peg

4. Sedoheptulose 1,7-bisphosphate D-glyceraldehyde-3-phosphate-lyase, EC 4.1.2.13
   Sedoheptulose 1,7-bisphosphate <=> Dihydroxyacetone phosphate + D-Erythrose 4-phosphate  (cytosol)
   Genes: C248_RS10725 or C248_RS13320

5. Transketolase, EC 2.2.1.1
   D-Erythrose 4-phosphate + D-xylulose 5-phosphate(2-) <=> D-Fructose 6-phosphate + Glyceraldehyde 3-phosphate  (cytosol)
   Genes: 1229492.3.1304_42.peg

6. Transketolase, EC 2.2.1.1
   alpha-D-Ribose 5-phosphate + D-xylulose 5-phosphate(2-) <=> Glyceraldehyde 3-phosphate + Sedoheptulose 7-phosphate  (cytosol)
   Genes: 1229492.3.1304_42.peg

7. ATPSedoheptulose 7-phosphate 1-phosphotransferase, EC 2.7.1.11
   ATP + Sedoheptulose 7-phosphate => ADP + H+ + Sedoheptulose 1,7-bisphosphate  (cytosol)
   Genes: C248_RS08700

8. 2-Deoxy-D-Ribose 1-Phosphate 1, 5-Phosphomutase Ec:5.4.2.7
   2-Deoxy-D-ribose 1-phosphate <=> 2-deoxy-D-ribose 5-phosphate(2-)  (cytosol)
   Genes: C248_RS00620

9. glucose 6-phosphate dehydrogenase
   D-Glucose 6-phosphate + NADP+ => 6-phospho-D-glucono-1,5-lactone + H+ + NADPH  (cytosol)
   Genes: C248_RS07725

10. 6-Phosphogluconolactonase, EC 3.1.1.31
   6-phospho-D-glucono-1,5-lactone + H2O => 6-Phospho-D-gluconate + H+  (cytosol)
   Genes: 1229492.3.1859_32.peg

11. Phosphogluconate Dehydrogenase, EC 1.1.1.351, 1.1.1.44
   6-Phospho-D-gluconate + NADP+ => CO2 + NADPH + D-ribulose 5-phosphate(2-)  (cytosol)
   Genes: 1229492.3.1471_18.peg

12. Ribulose 5-Phosphate 3-Epimerase, EC 5.1.3.1
   D-ribulose 5-phosphate(2-) <=> D-xylulose 5-phosphate(2-)  (cytosol)
   Genes: C248_RS06195

13. Ribose-5-Phosphate Isomerase, EC 5.3.1.6
   alpha-D-Ribose 5-phosphate <=> D-ribulose 5-phosphate(2-)  (cytosol)
   Genes: C248_RS11900

14. gluconokinase, EC 2.7.1.12
   ATP + D-gluconate => 6-Phospho-D-gluconate + ADP + H+  (cytosol)
   Genes: C248_RS12795

15. Phosphopentomutase, EC 5.4.2.-, 5.4.2.2, 5.4.2.7
   alpha-D-Ribose 1-phosphate <=> alpha-D-Ribose 5-phosphate  (cytosol)
   Genes: C248_RS00620

16. Phosphoribosylpyrophosphate Synthetase, EC 2.7.6.1
   ATP + alpha-D-Ribose 5-phosphate <=> AMP + H+ + 5-Phospho-alpha-D-ribose 1-diphosphate  (cytosol)
   Genes: C248_RS02735

17. Ribokinase, EC 2.7.1.15
   ATP + D-ribose => ADP + H+ + alpha-D-Ribose 5-phosphate  (cytosol)
   Genes: C248_RS01275

18. D-Ribulokinase, EC 2.7.1.47
   ATP + D-ribulose => ADP + H+ + D-ribulose 5-phosphate(2-)  (cytosol)
   Genes: C248_RS03080

19. L-ribulokinase (L-ribulose), EC 2.7.1.16
   ATP + L-Ribulose => ADP + H+ + L-Ribulose 5-phosphate  (cytosol)
   Genes: C248_RS03080

20. Xylitol Dehydrogenase (D-Xyulose-Forming), EC 1.1.1.9
   NAD+ + xylitol <=> H+ + NADH + D-xylulose  (cytosol)
   Genes: C248_RS01200 or C248_RS01175

Genes: C248_RS01275, C248_RS10795, C248_RS00615, C248_RS10725, C248_RS13320, C248_RS07725, 1229492.3.1471_18.peg, C248_RS12795, C248_RS08700, 1229492.3.1859_32.peg, C248_RS00620, C248_RS02735, C248_RS03080, C248_RS06195, C248_RS11900, 1229492.3.1731_41.peg, 1229492.3.1304_42.peg, C248_RS01200, C248_RS01175